Cardiolipin Biosynthesis CL(14:0/18:1(11Z)/18:1(11Z)/20:4(8Z,11Z,14Z,17Z)) (SMP0096819, PW097842)

Organism: Drosophila melanogaster
Category: Metabolite Pathway / Metabolic

Reactions and transport:
1. NADH + Dihydroxyacetone phosphate + Hydrogen Ion => NAD + Glycerol 3-phosphate; enzyme: Glycerol-3-phosphate dehydrogenase [NAD(+)], cytoplasmic (Gpdh)
2. Tetradecanoyl-CoA + Glycerol 3-phosphate => Coenzyme A + LPA(14:0/0:0); enzyme: BcDNA.GH07066 (mino)
3. LPA(14:0/0:0) + cis-Vaccenoyl-CoA => Coenzyme A + PA(14:0/18:1(11Z)); enzyme: 1-acyl-sn-glycerol-3-phosphate acyltransferase (Agpat1)
4. Transport: PA(14:0/18:1(11Z)) [Mitochondrial Outer Membrane] => PA(14:0/18:1(11Z)) [Mitochondrial Inner Membrane]
5. Cytidine triphosphate + PA(14:0/18:1(11Z)) => CDP-DG(14:0/18:1(11Z)) + Pyrophosphate; enzyme: Phosphatidate cytidylyltransferase (CdsA-RA); EC 2.7.7.41
6. CDP-DG(14:0/18:1(11Z)) + Glycerol 3-phosphate => Cytidine monophosphate + PGP(14:0/18:1(11Z)); enzyme: CDP-diacylglycerol--glycerol-3-phosphate 3-phosphatidyltransferase (PL D); EC 2.7.8.5
7. Water + PGP(14:0/18:1(11Z)) => Phosphate + PG(14:0/18:1(11Z)); enzyme: Phosphatidylglycerophosphatase and protein-tyrosine phosphatase 1 (PTPMT1)
8. CDP-DG(18:1(11Z)/20:4(8Z,11Z,14Z,17Z)) + PG(14:0/18:1(11Z)) => Cytidine monophosphate + CL(14:0/18:1(11Z)/18:1(11Z)/20:4(8Z,11Z,14Z,17Z)); enzyme: Probable cardiolipin synthase (CMP-forming) (CLS)

Linked pathways:
Glycolysis via Dihydroxyacetone phosphate

Proteins:
Phosphatidate cytidylyltransferase (CdsA-RA, B6IDT4); BcDNA.GH07066 (mino, Q9Y137); 1-acyl-sn-glycerol-3-phosphate acyltransferase (Agpat1, Q9VYJ4); Glycerol-3-phosphate dehydrogenase [NAD(+)], cytoplasmic (Gpdh, Q9VML0); CDP-diacylglycerol--glycerol-3-phosphate 3-phosphatidyltransferase (PL D, Q9VE36); Phosphatidylglycerophosphatase and protein-tyrosine phosphatase 1 (PTPMT1, Q9VCI6); Probable cardiolipin synthase (CMP-forming) (CLS, Q9VBN4)

Metabolites:
CDP-DG(14:0/18:1(11Z)); CDP-DG(18:1(11Z)/20:4(8Z,11Z,14Z,17Z)); CL(14:0/18:1(11Z)/18:1(11Z)/20:4(8Z,11Z,14Z,17Z)); Coenzyme A; Cytidine monophosphate; Cytidine triphosphate; Dihydroxyacetone phosphate; Glycerol 3-phosphate; Hydrogen Ion; LPA(14:0/0:0); NAD; NADH; PA(14:0/18:1(11Z)); PG(14:0/18:1(11Z)); PGP(14:0/18:1(11Z)); Phosphate; Pyrophosphate; Tetradecanoyl-CoA; Water; cis-Vaccenoyl-CoA

Description:
Cardiolipin (CL) is an important component of the inner mitochondrial membrane where it constitutes about 20% of the total lipid composition. It is essential for the optimal function of numerous enzymes that are involved in mitochondrial energy metabolism (Wikipedia). Cardiolipin biosynthesis occurs mainly in the mitochondria, but there also exists an alternative synthesis route for CDP-diacylglycerol that takes place in the endoplasmic reticulum. This second route may supplement this pathway. All membrane-localized enzymes are coloured dark green in the image. First, dihydroxyacetone phosphate (or glycerone phosphate) from glycolysis is used by the cytosolic enzyme glycerol-3-phosphate dehydrogenase [NAD(+)] to synthesize sn-glycerol 3-phosphate. Second, the mitochondrial outer membrane enzyme glycerol-3-phosphate acyltransferase esterifies an acyl-group to the sn-1 position of sn-glycerol 3-phosphate to form 1-acyl-sn-glycerol 3-phosphate (lysophosphatidic acid or LPA). Third, the enzyme 1-acyl-sn-glycerol-3-phosphate acyltransferase converts LPA into phosphatidic acid (PA or 1,2-diacyl-sn-glycerol 3-phosphate) by esterifying an acyl-group to the sn-2 position of the glycerol backbone. PA is then transferred to the inner mitochondrial membrane to continue cardiolipin synthesis. Fourth, magnesium-dependent phosphatidate cytidylyltransferase catalyzes the conversion of PA into CDP-diacylglycerol. Fifth, CDP-diacylglycerol--glycerol-3-phosphate 3-phosphatidyltransferase synthesizes phosphatidylglycerophosphate (PGP). Sixth, phosphatidylglycerophosphatase and protein-tyrosine phosphatase dephosphorylates PGP to form phosphatidylglycerol (PG). Last, cardiolipin synthase catalyzes the synthesis of cardiolipin by transferring a phosphatidyl group from a second CDP-diacylglycerol to PG. It requires a divalent metal cation cofactor.

References:
PMID 21676256, PMID 22409430, PMID 21985965, PMID 10731132, PMID 12537568, PMID 12537572